One subsystem of ecModel_batch (SysBioChalmers/EnzymeConstrained_humanModels), a genome-scale metabolic model of Homo sapiens: 493 reactions and 21 genes (part 2 of 3).

reaction | equation | compartment | EC | gene rule | PMID
(No2) | 2.0276e-07 prot_O43708 [extracellular] + pmet_HMR_2095 [cytosol] => 4-hydroxy-17beta-estradiol-2-S-glutathione [cytosol] | several | - | GSTZ1 | -
(No3) | 2.0276e-07 prot_P21266 [extracellular] + pmet_HMR_2095 [cytosol] => 4-hydroxy-17beta-estradiol-2-S-glutathione [cytosol] | several | - | GSTM3 | -
(No4) | 2.0276e-07 prot_O14880 [extracellular] + pmet_HMR_2095 [cytosol] => 4-hydroxy-17beta-estradiol-2-S-glutathione [cytosol] | several | - | MGST3 | -
(No5) | 2.0276e-07 prot_P78417 [extracellular] + pmet_HMR_2095 [cytosol] => 4-hydroxy-17beta-estradiol-2-S-glutathione [cytosol] | several | - | GSTO1 | -
(No6) | 2.0276e-07 prot_Q03013 [extracellular] + pmet_HMR_2095 [cytosol] => 4-hydroxy-17beta-estradiol-2-S-glutathione [cytosol] | several | - | GSTM4 | -
(No7) | 2.0276e-07 prot_Q9Y2Q3 [extracellular] + pmet_HMR_2095 [cytosol] => 4-hydroxy-17beta-estradiol-2-S-glutathione [cytosol] | several | - | GSTK1 | -
(No2) | 2.8935e-08 prot_O43708 [extracellular] + pmet_HMR_2072 [cytosol] => estrone-2,3-quinone [cytosol] + GSH [cytosol] | several | - | GSTZ1 | -
(No3) | 2.8935e-08 prot_P21266 [extracellular] + pmet_HMR_2072 [cytosol] => estrone-2,3-quinone [cytosol] + GSH [cytosol] | several | - | GSTM3 | -
(No4) | 2.8935e-08 prot_O14880 [extracellular] + pmet_HMR_2072 [cytosol] => estrone-2,3-quinone [cytosol] + GSH [cytosol] | several | - | MGST3 | -
(No5) | 2.8935e-08 prot_P78417 [extracellular] + pmet_HMR_2072 [cytosol] => estrone-2,3-quinone [cytosol] + GSH [cytosol] | several | - | GSTO1 | -
(No6) | 2.8935e-08 prot_Q03013 [extracellular] + pmet_HMR_2072 [cytosol] => estrone-2,3-quinone [cytosol] + GSH [cytosol] | several | - | GSTM4 | -
(No7) | 2.8935e-08 prot_Q9Y2Q3 [extracellular] + pmet_HMR_2072 [cytosol] => estrone-2,3-quinone [cytosol] + GSH [cytosol] | several | - | GSTK1 | -
(reversible) (No2) | 2.0276e-07 prot_O43708 [extracellular] + pmet_HMR_2072_REV [cytosol] => 2-hydroxyestrone-4-S-glutathione [cytosol] | several | - | GSTZ1 | -
(reversible) (No3) | 2.0276e-07 prot_P21266 [extracellular] + pmet_HMR_2072_REV [cytosol] => 2-hydroxyestrone-4-S-glutathione [cytosol] | several | - | GSTM3 | -
(reversible) (No4) | 2.0276e-07 prot_O14880 [extracellular] + pmet_HMR_2072_REV [cytosol] => 2-hydroxyestrone-4-S-glutathione [cytosol] | several | - | MGST3 | -
(reversible) (No5) | 2.0276e-07 prot_P78417 [extracellular] + pmet_HMR_2072_REV [cytosol] => 2-hydroxyestrone-4-S-glutathione [cytosol] | several | - | GSTO1 | -
(reversible) (No6) | 2.0276e-07 prot_Q03013 [extracellular] + pmet_HMR_2072_REV [cytosol] => 2-hydroxyestrone-4-S-glutathione [cytosol] | several | - | GSTM4 | -
(reversible) (No7) | 2.0276e-07 prot_Q9Y2Q3 [extracellular] + pmet_HMR_2072_REV [cytosol] => 2-hydroxyestrone-4-S-glutathione [cytosol] | several | - | GSTK1 | -
(No2) | 2.8935e-08 prot_O43708 [extracellular] + pmet_HMR_2068 [cytosol] => estrone-2,3-quinone [cytosol] + GSH [cytosol] | several | - | GSTZ1 | -
(No3) | 2.8935e-08 prot_P21266 [extracellular] + pmet_HMR_2068 [cytosol] => estrone-2,3-quinone [cytosol] + GSH [cytosol] | several | - | GSTM3 | -
(No4) | 2.8935e-08 prot_O14880 [extracellular] + pmet_HMR_2068 [cytosol] => estrone-2,3-quinone [cytosol] + GSH [cytosol] | several | - | MGST3 | -
(No5) | 2.8935e-08 prot_P78417 [extracellular] + pmet_HMR_2068 [cytosol] => estrone-2,3-quinone [cytosol] + GSH [cytosol] | several | - | GSTO1 | -
(No6) | 2.8935e-08 prot_Q03013 [extracellular] + pmet_HMR_2068 [cytosol] => estrone-2,3-quinone [cytosol] + GSH [cytosol] | several | - | GSTM4 | -
(No7) | 2.8935e-08 prot_Q9Y2Q3 [extracellular] + pmet_HMR_2068 [cytosol] => estrone-2,3-quinone [cytosol] + GSH [cytosol] | several | - | GSTK1 | -
(arm) | 2-hydroxyestrone-1-S-glutathione => pmet_HMR_2069 | mitochondria | - | GSTP1 or GSTZ1 or GSTM3 or MGST3 or GSTO1 or GSTM4 or GSTK1 | -
(No1) | 2.8935e-08 prot_P09211 [extracellular] + pmet_HMR_2069 [mitochondria] => estrone-2,3-quinone [mitochondria] + GSH [mitochondria] | several | - | GSTP1 | -
(reversible) (arm) | estrone-2,3-quinone + GSH => pmet_HMR_2069_REV | mitochondria | - | GSTP1 or GSTZ1 or GSTM3 or MGST3 or GSTO1 or GSTM4 or GSTK1 | -
(reversible) (No1) | 2.0276e-07 prot_P09211 [extracellular] + pmet_HMR_2069_REV [mitochondria] => 2-hydroxyestrone-1-S-glutathione [mitochondria] | several | - | GSTP1 | -
(reversible) (No2) | 2.0276e-07 prot_O43708 [extracellular] + pmet_HMR_2069_REV [mitochondria] => 2-hydroxyestrone-1-S-glutathione [mitochondria] | several | - | GSTZ1 | -
(reversible) (No3) | 2.0276e-07 prot_P21266 [extracellular] + pmet_HMR_2069_REV [mitochondria] => 2-hydroxyestrone-1-S-glutathione [mitochondria] | several | - | GSTM3 | -
(reversible) (No4) | 2.0276e-07 prot_O14880 [extracellular] + pmet_HMR_2069_REV [mitochondria] => 2-hydroxyestrone-1-S-glutathione [mitochondria] | several | - | MGST3 | -
(reversible) (No5) | 2.0276e-07 prot_P78417 [extracellular] + pmet_HMR_2069_REV [mitochondria] => 2-hydroxyestrone-1-S-glutathione [mitochondria] | several | - | GSTO1 | -
(reversible) (No6) | 2.0276e-07 prot_Q03013 [extracellular] + pmet_HMR_2069_REV [mitochondria] => 2-hydroxyestrone-1-S-glutathione [mitochondria] | several | - | GSTM4 | -
(reversible) (No7) | 2.0276e-07 prot_Q9Y2Q3 [extracellular] + pmet_HMR_2069_REV [mitochondria] => 2-hydroxyestrone-1-S-glutathione [mitochondria] | several | - | GSTK1 | -
(reversible) (arm) | estrone-2,3-quinone + GSH => pmet_HMR_2073_REV | mitochondria | - | GSTP1 or GSTZ1 or GSTM3 or MGST3 or GSTO1 or GSTM4 or GSTK1 | -
(reversible) (No1) | 2.0276e-07 prot_P09211 [extracellular] + pmet_HMR_2073_REV [mitochondria] => 2-hydroxyestrone-4-S-glutathione [mitochondria] | several | - | GSTP1 | -
(arm) | 2-hydroxyestrone-4-S-glutathione => pmet_HMR_2073 | mitochondria | - | GSTP1 or GSTZ1 or GSTM3 or MGST3 or GSTO1 or GSTM4 or GSTK1 | -
(No1) | 2.8935e-08 prot_P09211 [extracellular] + pmet_HMR_2073 [mitochondria] => estrone-2,3-quinone [mitochondria] + GSH [mitochondria] | several | - | GSTP1 | -
(arm) | 17beta-estradiol-3,4-quinone + GSH => pmet_HMR_2096 | mitochondria | - | GSTP1 or GSTZ1 or GSTM3 or MGST3 or GSTO1 or GSTM4 or GSTK1 | -
(No1) | 2.0276e-07 prot_P09211 [extracellular] + pmet_HMR_2096 [mitochondria] => 4-hydroxy-17beta-estradiol-2-S-glutathione [mitochondria] | several | - | GSTP1 | -
(reversible) (arm) | 4-hydroxy-17beta-estradiol-2-S-glutathione => pmet_HMR_2096_REV | mitochondria | - | GSTP1 or GSTZ1 or GSTM3 or MGST3 or GSTO1 or GSTM4 or GSTK1 | -
(reversible) (No1) | 2.8935e-08 prot_P09211 [extracellular] + pmet_HMR_2096_REV [mitochondria] => 17beta-estradiol-3,4-quinone [mitochondria] + GSH [mitochondria] | several | - | GSTP1 | -
(arm) | 17beta-estradiol-2,3-quinone + GSH => pmet_HMR_2107 | mitochondria | - | GSTP1 or GSTZ1 or GSTM3 or MGST3 or GSTO1 or GSTM4 or GSTK1 | -
(No1) | 2.0276e-07 prot_P09211 [extracellular] + pmet_HMR_2107 [mitochondria] => 2-hydroxy-17beta-estradiol-4-S-glutathione [mitochondria] | several | - | GSTP1 | -
(reversible) (arm) | 2-hydroxy-17beta-estradiol-4-S-glutathione => pmet_HMR_2107_REV | mitochondria | - | GSTP1 or GSTZ1 or GSTM3 or MGST3 or GSTO1 or GSTM4 or GSTK1 | -
(reversible) (No1) | 2.8935e-08 prot_P09211 [extracellular] + pmet_HMR_2107_REV [mitochondria] => 17beta-estradiol-2,3-quinone [mitochondria] + GSH [mitochondria] | several | - | GSTP1 | -
(arm) | 17beta-estradiol-2,3-quinone + GSH => pmet_HMR_2111 | mitochondria | - | GSTP1 or GSTZ1 or GSTM3 or MGST3 or GSTO1 or GSTM4 or GSTK1 | -
(No1) | 2.0276e-07 prot_P09211 [extracellular] + pmet_HMR_2111 [mitochondria] => 2-hydroxy-17beta-estradiol-1-S-glutathione [mitochondria] | several | - | GSTP1 | -
(reversible) (arm) | 2-hydroxy-17beta-estradiol-1-S-glutathione => pmet_HMR_2111_REV | mitochondria | - | GSTP1 or GSTZ1 or GSTM3 or MGST3 or GSTO1 or GSTM4 or GSTK1 | -
(reversible) (No1) | 2.8935e-08 prot_P09211 [extracellular] + pmet_HMR_2111_REV [mitochondria] => 17beta-estradiol-2,3-quinone [mitochondria] + GSH [mitochondria] | several | - | GSTP1 | -
(reversible) (arm) | estrone-3,4-quinone + GSH => pmet_HMR_2084_REV | mitochondria | - | GSTP1 or GSTZ1 or GSTM3 or MGST3 or GSTO1 or GSTM4 or GSTK1 | -
(reversible) (No1) | 2.0276e-07 prot_P09211 [extracellular] + pmet_HMR_2084_REV [mitochondria] => 4-hydroxyestrone-2-S-glutathione [mitochondria] | several | - | GSTP1 | -
(arm) | 4-hydroxyestrone-2-S-glutathione => pmet_HMR_2084 | mitochondria | - | GSTP1 or GSTZ1 or GSTM3 or MGST3 or GSTO1 or GSTM4 or GSTK1 | -
(No1) | 2.8935e-08 prot_P09211 [extracellular] + pmet_HMR_2084 [mitochondria] => estrone-3,4-quinone [mitochondria] + GSH [mitochondria] | several | - | GSTP1 | -
(No2) | 2.8935e-08 prot_O43708 [extracellular] + pmet_HMR_2084 [mitochondria] => estrone-3,4-quinone [mitochondria] + GSH [mitochondria] | several | - | GSTZ1 | -
(No3) | 2.8935e-08 prot_P21266 [extracellular] + pmet_HMR_2084 [mitochondria] => estrone-3,4-quinone [mitochondria] + GSH [mitochondria] | several | - | GSTM3 | -
(No4) | 2.8935e-08 prot_O14880 [extracellular] + pmet_HMR_2084 [mitochondria] => estrone-3,4-quinone [mitochondria] + GSH [mitochondria] | several | - | MGST3 | -
(No5) | 2.8935e-08 prot_P78417 [extracellular] + pmet_HMR_2084 [mitochondria] => estrone-3,4-quinone [mitochondria] + GSH [mitochondria] | several | - | GSTO1 | -
(No6) | 2.8935e-08 prot_Q03013 [extracellular] + pmet_HMR_2084 [mitochondria] => estrone-3,4-quinone [mitochondria] + GSH [mitochondria] | several | - | GSTM4 | -
(No7) | 2.8935e-08 prot_Q9Y2Q3 [extracellular] + pmet_HMR_2084 [mitochondria] => estrone-3,4-quinone [mitochondria] + GSH [mitochondria] | several | - | GSTK1 | -
(reversible) (No2) | 2.0276e-07 prot_O43708 [extracellular] + pmet_HMR_2084_REV [mitochondria] => 4-hydroxyestrone-2-S-glutathione [mitochondria] | several | - | GSTZ1 | -
(reversible) (No3) | 2.0276e-07 prot_P21266 [extracellular] + pmet_HMR_2084_REV [mitochondria] => 4-hydroxyestrone-2-S-glutathione [mitochondria] | several | - | GSTM3 | -
(reversible) (No4) | 2.0276e-07 prot_O14880 [extracellular] + pmet_HMR_2084_REV [mitochondria] => 4-hydroxyestrone-2-S-glutathione [mitochondria] | several | - | MGST3 | -
(reversible) (No5) | 2.0276e-07 prot_P78417 [extracellular] + pmet_HMR_2084_REV [mitochondria] => 4-hydroxyestrone-2-S-glutathione [mitochondria] | several | - | GSTO1 | -
(reversible) (No6) | 2.0276e-07 prot_Q03013 [extracellular] + pmet_HMR_2084_REV [mitochondria] => 4-hydroxyestrone-2-S-glutathione [mitochondria] | several | - | GSTM4 | -
(reversible) (No7) | 2.0276e-07 prot_Q9Y2Q3 [extracellular] + pmet_HMR_2084_REV [mitochondria] => 4-hydroxyestrone-2-S-glutathione [mitochondria] | several | - | GSTK1 | -
(reversible) (No2) | 2.8935e-08 prot_O43708 [extracellular] + pmet_HMR_2111_REV [mitochondria] => 17beta-estradiol-2,3-quinone [mitochondria] + GSH [mitochondria] | several | - | GSTZ1 | -
(reversible) (No3) | 2.8935e-08 prot_P21266 [extracellular] + pmet_HMR_2111_REV [mitochondria] => 17beta-estradiol-2,3-quinone [mitochondria] + GSH [mitochondria] | several | - | GSTM3 | -
(reversible) (No4) | 2.8935e-08 prot_O14880 [extracellular] + pmet_HMR_2111_REV [mitochondria] => 17beta-estradiol-2,3-quinone [mitochondria] + GSH [mitochondria] | several | - | MGST3 | -
(reversible) (No5) | 2.8935e-08 prot_P78417 [extracellular] + pmet_HMR_2111_REV [mitochondria] => 17beta-estradiol-2,3-quinone [mitochondria] + GSH [mitochondria] | several | - | GSTO1 | -
(reversible) (No6) | 2.8935e-08 prot_Q03013 [extracellular] + pmet_HMR_2111_REV [mitochondria] => 17beta-estradiol-2,3-quinone [mitochondria] + GSH [mitochondria] | several | - | GSTM4 | -
(reversible) (No7) | 2.8935e-08 prot_Q9Y2Q3 [extracellular] + pmet_HMR_2111_REV [mitochondria] => 17beta-estradiol-2,3-quinone [mitochondria] + GSH [mitochondria] | several | - | GSTK1 | -
(No2) | 2.0276e-07 prot_O43708 [extracellular] + pmet_HMR_2111 [mitochondria] => 2-hydroxy-17beta-estradiol-1-S-glutathione [mitochondria] | several | - | GSTZ1 | -
(No3) | 2.0276e-07 prot_P21266 [extracellular] + pmet_HMR_2111 [mitochondria] => 2-hydroxy-17beta-estradiol-1-S-glutathione [mitochondria] | several | - | GSTM3 | -
(No4) | 2.0276e-07 prot_O14880 [extracellular] + pmet_HMR_2111 [mitochondria] => 2-hydroxy-17beta-estradiol-1-S-glutathione [mitochondria] | several | - | MGST3 | -
(No5) | 2.0276e-07 prot_P78417 [extracellular] + pmet_HMR_2111 [mitochondria] => 2-hydroxy-17beta-estradiol-1-S-glutathione [mitochondria] | several | - | GSTO1 | -
(No6) | 2.0276e-07 prot_Q03013 [extracellular] + pmet_HMR_2111 [mitochondria] => 2-hydroxy-17beta-estradiol-1-S-glutathione [mitochondria] | several | - | GSTM4 | -
(No7) | 2.0276e-07 prot_Q9Y2Q3 [extracellular] + pmet_HMR_2111 [mitochondria] => 2-hydroxy-17beta-estradiol-1-S-glutathione [mitochondria] | several | - | GSTK1 | -
(reversible) (No2) | 2.8935e-08 prot_O43708 [extracellular] + pmet_HMR_2107_REV [mitochondria] => 17beta-estradiol-2,3-quinone [mitochondria] + GSH [mitochondria] | several | - | GSTZ1 | -
(reversible) (No3) | 2.8935e-08 prot_P21266 [extracellular] + pmet_HMR_2107_REV [mitochondria] => 17beta-estradiol-2,3-quinone [mitochondria] + GSH [mitochondria] | several | - | GSTM3 | -
(reversible) (No4) | 2.8935e-08 prot_O14880 [extracellular] + pmet_HMR_2107_REV [mitochondria] => 17beta-estradiol-2,3-quinone [mitochondria] + GSH [mitochondria] | several | - | MGST3 | -
(reversible) (No5) | 2.8935e-08 prot_P78417 [extracellular] + pmet_HMR_2107_REV [mitochondria] => 17beta-estradiol-2,3-quinone [mitochondria] + GSH [mitochondria] | several | - | GSTO1 | -
(reversible) (No6) | 2.8935e-08 prot_Q03013 [extracellular] + pmet_HMR_2107_REV [mitochondria] => 17beta-estradiol-2,3-quinone [mitochondria] + GSH [mitochondria] | several | - | GSTM4 | -
(reversible) (No7) | 2.8935e-08 prot_Q9Y2Q3 [extracellular] + pmet_HMR_2107_REV [mitochondria] => 17beta-estradiol-2,3-quinone [mitochondria] + GSH [mitochondria] | several | - | GSTK1 | -
(No2) | 2.0276e-07 prot_O43708 [extracellular] + pmet_HMR_2107 [mitochondria] => 2-hydroxy-17beta-estradiol-4-S-glutathione [mitochondria] | several | - | GSTZ1 | -
(No3) | 2.0276e-07 prot_P21266 [extracellular] + pmet_HMR_2107 [mitochondria] => 2-hydroxy-17beta-estradiol-4-S-glutathione [mitochondria] | several | - | GSTM3 | -
(No4) | 2.0276e-07 prot_O14880 [extracellular] + pmet_HMR_2107 [mitochondria] => 2-hydroxy-17beta-estradiol-4-S-glutathione [mitochondria] | several | - | MGST3 | -
(No5) | 2.0276e-07 prot_P78417 [extracellular] + pmet_HMR_2107 [mitochondria] => 2-hydroxy-17beta-estradiol-4-S-glutathione [mitochondria] | several | - | GSTO1 | -
(No6) | 2.0276e-07 prot_Q03013 [extracellular] + pmet_HMR_2107 [mitochondria] => 2-hydroxy-17beta-estradiol-4-S-glutathione [mitochondria] | several | - | GSTM4 | -
(No7) | 2.0276e-07 prot_Q9Y2Q3 [extracellular] + pmet_HMR_2107 [mitochondria] => 2-hydroxy-17beta-estradiol-4-S-glutathione [mitochondria] | several | - | GSTK1 | -
(reversible) (No2) | 2.8935e-08 prot_O43708 [extracellular] + pmet_HMR_2096_REV [mitochondria] => 17beta-estradiol-3,4-quinone [mitochondria] + GSH [mitochondria] | several | - | GSTZ1 | -
(reversible) (No3) | 2.8935e-08 prot_P21266 [extracellular] + pmet_HMR_2096_REV [mitochondria] => 17beta-estradiol-3,4-quinone [mitochondria] + GSH [mitochondria] | several | - | GSTM3 | -
(reversible) (No4) | 2.8935e-08 prot_O14880 [extracellular] + pmet_HMR_2096_REV [mitochondria] => 17beta-estradiol-3,4-quinone [mitochondria] + GSH [mitochondria] | several | - | MGST3 | -
(reversible) (No5) | 2.8935e-08 prot_P78417 [extracellular] + pmet_HMR_2096_REV [mitochondria] => 17beta-estradiol-3,4-quinone [mitochondria] + GSH [mitochondria] | several | - | GSTO1 | -
(reversible) (No6) | 2.8935e-08 prot_Q03013 [extracellular] + pmet_HMR_2096_REV [mitochondria] => 17beta-estradiol-3,4-quinone [mitochondria] + GSH [mitochondria] | several | - | GSTM4 | -
(reversible) (No7) | 2.8935e-08 prot_Q9Y2Q3 [extracellular] + pmet_HMR_2096_REV [mitochondria] => 17beta-estradiol-3,4-quinone [mitochondria] + GSH [mitochondria] | several | - | GSTK1 | -
(No2) | 2.0276e-07 prot_O43708 [extracellular] + pmet_HMR_2096 [mitochondria] => 4-hydroxy-17beta-estradiol-2-S-glutathione [mitochondria] | several | - | GSTZ1 | -
(No3) | 2.0276e-07 prot_P21266 [extracellular] + pmet_HMR_2096 [mitochondria] => 4-hydroxy-17beta-estradiol-2-S-glutathione [mitochondria] | several | - | GSTM3 | -
(No4) | 2.0276e-07 prot_O14880 [extracellular] + pmet_HMR_2096 [mitochondria] => 4-hydroxy-17beta-estradiol-2-S-glutathione [mitochondria] | several | - | MGST3 | -
(No5) | 2.0276e-07 prot_P78417 [extracellular] + pmet_HMR_2096 [mitochondria] => 4-hydroxy-17beta-estradiol-2-S-glutathione [mitochondria] | several | - | GSTO1 | -
(No6) | 2.0276e-07 prot_Q03013 [extracellular] + pmet_HMR_2096 [mitochondria] => 4-hydroxy-17beta-estradiol-2-S-glutathione [mitochondria] | several | - | GSTM4 | -
(No7) | 2.0276e-07 prot_Q9Y2Q3 [extracellular] + pmet_HMR_2096 [mitochondria] => 4-hydroxy-17beta-estradiol-2-S-glutathione [mitochondria] | several | - | GSTK1 | -
(No2) | 2.8935e-08 prot_O43708 [extracellular] + pmet_HMR_2073 [mitochondria] => estrone-2,3-quinone [mitochondria] + GSH [mitochondria] | several | - | GSTZ1 | -
(No3) | 2.8935e-08 prot_P21266 [extracellular] + pmet_HMR_2073 [mitochondria] => estrone-2,3-quinone [mitochondria] + GSH [mitochondria] | several | - | GSTM3 | -
(No4) | 2.8935e-08 prot_O14880 [extracellular] + pmet_HMR_2073 [mitochondria] => estrone-2,3-quinone [mitochondria] + GSH [mitochondria] | several | - | MGST3 | -
(No5) | 2.8935e-08 prot_P78417 [extracellular] + pmet_HMR_2073 [mitochondria] => estrone-2,3-quinone [mitochondria] + GSH [mitochondria] | several | - | GSTO1 | -
(No6) | 2.8935e-08 prot_Q03013 [extracellular] + pmet_HMR_2073 [mitochondria] => estrone-2,3-quinone [mitochondria] + GSH [mitochondria] | several | - | GSTM4 | -
(No7) | 2.8935e-08 prot_Q9Y2Q3 [extracellular] + pmet_HMR_2073 [mitochondria] => estrone-2,3-quinone [mitochondria] + GSH [mitochondria] | several | - | GSTK1 | -
(reversible) (No2) | 2.0276e-07 prot_O43708 [extracellular] + pmet_HMR_2073_REV [mitochondria] => 2-hydroxyestrone-4-S-glutathione [mitochondria] | several | - | GSTZ1 | -
(reversible) (No3) | 2.0276e-07 prot_P21266 [extracellular] + pmet_HMR_2073_REV [mitochondria] => 2-hydroxyestrone-4-S-glutathione [mitochondria] | several | - | GSTM3 | -
(reversible) (No4) | 2.0276e-07 prot_O14880 [extracellular] + pmet_HMR_2073_REV [mitochondria] => 2-hydroxyestrone-4-S-glutathione [mitochondria] | several | - | MGST3 | -
(reversible) (No5) | 2.0276e-07 prot_P78417 [extracellular] + pmet_HMR_2073_REV [mitochondria] => 2-hydroxyestrone-4-S-glutathione [mitochondria] | several | - | GSTO1 | -
(reversible) (No6) | 2.0276e-07 prot_Q03013 [extracellular] + pmet_HMR_2073_REV [mitochondria] => 2-hydroxyestrone-4-S-glutathione [mitochondria] | several | - | GSTM4 | -
(reversible) (No7) | 2.0276e-07 prot_Q9Y2Q3 [extracellular] + pmet_HMR_2073_REV [mitochondria] => 2-hydroxyestrone-4-S-glutathione [mitochondria] | several | - | GSTK1 | -
(No2) | 2.8935e-08 prot_O43708 [extracellular] + pmet_HMR_2069 [mitochondria] => estrone-2,3-quinone [mitochondria] + GSH [mitochondria] | several | - | GSTZ1 | -
(No3) | 2.8935e-08 prot_P21266 [extracellular] + pmet_HMR_2069 [mitochondria] => estrone-2,3-quinone [mitochondria] + GSH [mitochondria] | several | - | GSTM3 | -
(No4) | 2.8935e-08 prot_O14880 [extracellular] + pmet_HMR_2069 [mitochondria] => estrone-2,3-quinone [mitochondria] + GSH [mitochondria] | several | - | MGST3 | -
(No5) | 2.8935e-08 prot_P78417 [extracellular] + pmet_HMR_2069 [mitochondria] => estrone-2,3-quinone [mitochondria] + GSH [mitochondria] | several | - | GSTO1 | -
(No6) | 2.8935e-08 prot_Q03013 [extracellular] + pmet_HMR_2069 [mitochondria] => estrone-2,3-quinone [mitochondria] + GSH [mitochondria] | several | - | GSTM4 | -
(No7) | 2.8935e-08 prot_Q9Y2Q3 [extracellular] + pmet_HMR_2069 [mitochondria] => estrone-2,3-quinone [mitochondria] + GSH [mitochondria] | several | - | GSTK1 | -
(arm) | 2-hydroxyestrone-1-S-glutathione => pmet_HMR_2070 | endoplasmic reticulum | - | GSTP1 or GSTZ1 or GSTM3 or MGST3 or GSTO1 or GSTM4 or GSTK1 | -
(No1) | 2.8935e-08 prot_P09211 [extracellular] + pmet_HMR_2070 [endoplasmic reticulum] => estrone-2,3-quinone [endoplasmic reticulum] + GSH [endoplasmic reticulum] | several | - | GSTP1 | -
(reversible) (arm) | estrone-2,3-quinone + GSH => pmet_HMR_2070_REV | endoplasmic reticulum | - | GSTP1 or GSTZ1 or GSTM3 or MGST3 or GSTO1 or GSTM4 or GSTK1 | -
(reversible) (No1) | 2.0276e-07 prot_P09211 [extracellular] + pmet_HMR_2070_REV [endoplasmic reticulum] => 2-hydroxyestrone-1-S-glutathione [endoplasmic reticulum] | several | - | GSTP1 | -
(reversible) (No2) | 2.0276e-07 prot_O43708 [extracellular] + pmet_HMR_2070_REV [endoplasmic reticulum] => 2-hydroxyestrone-1-S-glutathione [endoplasmic reticulum] | several | - | GSTZ1 | -
(reversible) (No3) | 2.0276e-07 prot_P21266 [extracellular] + pmet_HMR_2070_REV [endoplasmic reticulum] => 2-hydroxyestrone-1-S-glutathione [endoplasmic reticulum] | several | - | GSTM3 | -
(reversible) (No4) | 2.0276e-07 prot_O14880 [extracellular] + pmet_HMR_2070_REV [endoplasmic reticulum] => 2-hydroxyestrone-1-S-glutathione [endoplasmic reticulum] | several | - | MGST3 | -
(reversible) (No5) | 2.0276e-07 prot_P78417 [extracellular] + pmet_HMR_2070_REV [endoplasmic reticulum] => 2-hydroxyestrone-1-S-glutathione [endoplasmic reticulum] | several | - | GSTO1 | -
(reversible) (No6) | 2.0276e-07 prot_Q03013 [extracellular] + pmet_HMR_2070_REV [endoplasmic reticulum] => 2-hydroxyestrone-1-S-glutathione [endoplasmic reticulum] | several | - | GSTM4 | -
(reversible) (No7) | 2.0276e-07 prot_Q9Y2Q3 [extracellular] + pmet_HMR_2070_REV [endoplasmic reticulum] => 2-hydroxyestrone-1-S-glutathione [endoplasmic reticulum] | several | - | GSTK1 | -
(reversible) (arm) | estrone-2,3-quinone + GSH => pmet_HMR_2074_REV | endoplasmic reticulum | - | GSTP1 or GSTZ1 or GSTM3 or MGST3 or GSTO1 or GSTM4 or GSTK1 | -
(reversible) (No1) | 2.0276e-07 prot_P09211 [extracellular] + pmet_HMR_2074_REV [endoplasmic reticulum] => 2-hydroxyestrone-4-S-glutathione [endoplasmic reticulum] | several | - | GSTP1 | -
(arm) | 2-hydroxyestrone-4-S-glutathione => pmet_HMR_2074 | endoplasmic reticulum | - | GSTP1 or GSTZ1 or GSTM3 or MGST3 or GSTO1 or GSTM4 or GSTK1 | -
(No1) | 2.8935e-08 prot_P09211 [extracellular] + pmet_HMR_2074 [endoplasmic reticulum] => estrone-2,3-quinone [endoplasmic reticulum] + GSH [endoplasmic reticulum] | several | - | GSTP1 | -
(arm) | 17beta-estradiol-3,4-quinone + GSH => pmet_HMR_2097 | endoplasmic reticulum | - | GSTP1 or GSTZ1 or GSTM3 or MGST3 or GSTO1 or GSTM4 or GSTK1 | -
(No1) | 2.0276e-07 prot_P09211 [extracellular] + pmet_HMR_2097 [endoplasmic reticulum] => 4-hydroxy-17beta-estradiol-2-S-glutathione [endoplasmic reticulum] | several | - | GSTP1 | -
(reversible) (arm) | 4-hydroxy-17beta-estradiol-2-S-glutathione => pmet_HMR_2097_REV | endoplasmic reticulum | - | GSTP1 or GSTZ1 or GSTM3 or MGST3 or GSTO1 or GSTM4 or GSTK1 | -
(reversible) (No1) | 2.8935e-08 prot_P09211 [extracellular] + pmet_HMR_2097_REV [endoplasmic reticulum] => 17beta-estradiol-3,4-quinone [endoplasmic reticulum] + GSH [endoplasmic reticulum] | several | - | GSTP1 | -
(arm) | 17beta-estradiol-2,3-quinone + GSH => pmet_HMR_2108 | endoplasmic reticulum | - | GSTP1 or GSTZ1 or GSTM3 or MGST3 or GSTO1 or GSTM4 or GSTK1 | -
(No1) | 2.0276e-07 prot_P09211 [extracellular] + pmet_HMR_2108 [endoplasmic reticulum] => 2-hydroxy-17beta-estradiol-4-S-glutathione [endoplasmic reticulum] | several | - | GSTP1 | -
(reversible) (arm) | 2-hydroxy-17beta-estradiol-4-S-glutathione => pmet_HMR_2108_REV | endoplasmic reticulum | - | GSTP1 or GSTZ1 or GSTM3 or MGST3 or GSTO1 or GSTM4 or GSTK1 | -
(reversible) (No1) | 2.8935e-08 prot_P09211 [extracellular] + pmet_HMR_2108_REV [endoplasmic reticulum] => 17beta-estradiol-2,3-quinone [endoplasmic reticulum] + GSH [endoplasmic reticulum] | several | - | GSTP1 | -
(arm) | 17beta-estradiol-2,3-quinone + GSH => pmet_HMR_2112 | endoplasmic reticulum | - | GSTP1 or GSTZ1 or GSTM3 or MGST3 or GSTO1 or GSTM4 or GSTK1 | -
(No1) | 2.0276e-07 prot_P09211 [extracellular] + pmet_HMR_2112 [endoplasmic reticulum] => 2-hydroxy-17beta-estradiol-1-S-glutathione [endoplasmic reticulum] | several | - | GSTP1 | -
(reversible) (arm) | 2-hydroxy-17beta-estradiol-1-S-glutathione => pmet_HMR_2112_REV | endoplasmic reticulum | - | GSTP1 or GSTZ1 or GSTM3 or MGST3 or GSTO1 or GSTM4 or GSTK1 | -
(reversible) (No1) | 2.8935e-08 prot_P09211 [extracellular] + pmet_HMR_2112_REV [endoplasmic reticulum] => 17beta-estradiol-2,3-quinone [endoplasmic reticulum] + GSH [endoplasmic reticulum] | several | - | GSTP1 | -
(reversible) (arm) | estrone-3,4-quinone + GSH => pmet_HMR_2085_REV | endoplasmic reticulum | - | GSTP1 or GSTZ1 or GSTM3 or MGST3 or GSTO1 or GSTM4 or GSTK1 | -
(reversible) (No1) | 2.0276e-07 prot_P09211 [extracellular] + pmet_HMR_2085_REV [endoplasmic reticulum] => 4-hydroxyestrone-2-S-glutathione [endoplasmic reticulum] | several | - | GSTP1 | -
(arm) | 4-hydroxyestrone-2-S-glutathione => pmet_HMR_2085 | endoplasmic reticulum | - | GSTP1 or GSTZ1 or GSTM3 or MGST3 or GSTO1 or GSTM4 or GSTK1 | -
(No1) | 2.8935e-08 prot_P09211 [extracellular] + pmet_HMR_2085 [endoplasmic reticulum] => estrone-3,4-quinone [endoplasmic reticulum] + GSH [endoplasmic reticulum] | several | - | GSTP1 | -
(No2) | 2.8935e-08 prot_O43708 [extracellular] + pmet_HMR_2085 [endoplasmic reticulum] => estrone-3,4-quinone [endoplasmic reticulum] + GSH [endoplasmic reticulum] | several | - | GSTZ1 | -
(No3) | 2.8935e-08 prot_P21266 [extracellular] + pmet_HMR_2085 [endoplasmic reticulum] => estrone-3,4-quinone [endoplasmic reticulum] + GSH [endoplasmic reticulum] | several | - | GSTM3 | -
(No4) | 2.8935e-08 prot_O14880 [extracellular] + pmet_HMR_2085 [endoplasmic reticulum] => estrone-3,4-quinone [endoplasmic reticulum] + GSH [endoplasmic reticulum] | several | - | MGST3 | -
(No5) | 2.8935e-08 prot_P78417 [extracellular] + pmet_HMR_2085 [endoplasmic reticulum] => estrone-3,4-quinone [endoplasmic reticulum] + GSH [endoplasmic reticulum] | several | - | GSTO1 | -
(No6) | 2.8935e-08 prot_Q03013 [extracellular] + pmet_HMR_2085 [endoplasmic reticulum] => estrone-3,4-quinone [endoplasmic reticulum] + GSH [endoplasmic reticulum] | several | - | GSTM4 | -
(No7) | 2.8935e-08 prot_Q9Y2Q3 [extracellular] + pmet_HMR_2085 [endoplasmic reticulum] => estrone-3,4-quinone [endoplasmic reticulum] + GSH [endoplasmic reticulum] | several | - | GSTK1 | -
(reversible) (No2) | 2.0276e-07 prot_O43708 [extracellular] + pmet_HMR_2085_REV [endoplasmic reticulum] => 4-hydroxyestrone-2-S-glutathione [endoplasmic reticulum] | several | - | GSTZ1 | -
(reversible) (No3) | 2.0276e-07 prot_P21266 [extracellular] + pmet_HMR_2085_REV [endoplasmic reticulum] => 4-hydroxyestrone-2-S-glutathione [endoplasmic reticulum] | several | - | GSTM3 | -
(reversible) (No4) | 2.0276e-07 prot_O14880 [extracellular] + pmet_HMR_2085_REV [endoplasmic reticulum] => 4-hydroxyestrone-2-S-glutathione [endoplasmic reticulum] | several | - | MGST3 | -
(reversible) (No5) | 2.0276e-07 prot_P78417 [extracellular] + pmet_HMR_2085_REV [endoplasmic reticulum] => 4-hydroxyestrone-2-S-glutathione [endoplasmic reticulum] | several | - | GSTO1 | -
(reversible) (No6) | 2.0276e-07 prot_Q03013 [extracellular] + pmet_HMR_2085_REV [endoplasmic reticulum] => 4-hydroxyestrone-2-S-glutathione [endoplasmic reticulum] | several | - | GSTM4 | -
(reversible) (No7) | 2.0276e-07 prot_Q9Y2Q3 [extracellular] + pmet_HMR_2085_REV [endoplasmic reticulum] => 4-hydroxyestrone-2-S-glutathione [endoplasmic reticulum] | several | - | GSTK1 | -
(reversible) (No2) | 2.8935e-08 prot_O43708 [extracellular] + pmet_HMR_2112_REV [endoplasmic reticulum] => 17beta-estradiol-2,3-quinone [endoplasmic reticulum] + GSH [endoplasmic reticulum] | several | - | GSTZ1 | -

Subsystem: Estrogen metabolism